A KEGG organism pathway
Organism: Quatrionicoccus australiensis (Prokaryotes > Bacteria > Betaproteobacteria > Quatrionicoccus) (part 3 of 7)
The steps and any description are KEGG's general ones. This genome's genes are matched to them by orthology.

Reaction sequence 21
(1) Chorismate <=> Anthranilate. Chorismate + Ammonia <=> Anthranilate + Pyruvate + H2O (R00985, EC 4.1.3.27). Catalysed by anthranilate synthase component I: KI612_16875; anthranilate synthase component II: KI612_16855. Alternatively: Chorismate + L-Glutamine <=> Anthranilate + Pyruvate + L-Glutamate (R00986, EC 4.1.3.27). Catalysed by anthranilate synthase component I: KI612_16875; anthranilate synthase component II: KI612_16855.
(2) Anthranilate <=> N-(5-Phospho-D-ribosyl)anthranilate. N-(5-Phospho-D-ribosyl)anthranilate + Diphosphate <=> Anthranilate + 5-Phospho-alpha-D-ribose 1-diphosphate (R01073, EC 2.4.2.18). Catalysed by anthranilate phosphoribosyltransferase: trpD (KI612_16850).
(3) N-(5-Phospho-D-ribosyl)anthranilate <=> 1-(2-Carboxyphenylamino)-1-deoxy-D-ribulose 5-phosphate (R03509, EC 5.3.1.24). Catalysed by phosphoribosylanthranilate isomerase: KI612_15875.
(4) 1-(2-Carboxyphenylamino)-1-deoxy-D-ribulose 5-phosphate <=> Indoleglycerol phosphate. 1-(2-Carboxyphenylamino)-1-deoxy-D-ribulose 5-phosphate <=> Indoleglycerol phosphate + CO2 + H2O (R03508, EC 4.1.1.48). Catalysed by indole-3-glycerol phosphate synthase: trpC (KI612_16845).
(5) Indoleglycerol phosphate <=> L-Tryptophan. L-Serine + Indoleglycerol phosphate <=> L-Tryptophan + D-Glyceraldehyde 3-phosphate + H2O (R02722, EC 4.2.1.20). Catalysed by tryptophan synthase alpha chain: trpA (KI612_15865); tryptophan synthase beta chain: trpB (KI612_15870); tryptophan synthase beta chain: KI612_02650.

Reaction sequence 22
(1) Acetyl-CoA + Oxaloacetate <=> Citrate. Reaction R00351 (gltA), as in step 1 of reaction sequence 5.
(2) Citrate <=> cis-Aconitate. Reaction R01325 (acnB), as in step 2 of reaction sequence 5.
(3) cis-Aconitate <=> Isocitrate. Reaction R01900 (acnB), as in step 2 of reaction sequence 5.
(4) Isocitrate <=> Glyoxylate. Isocitrate <=> Succinate + Glyoxylate (R00479, EC 4.1.3.1). Catalysed by isocitrate/methylisocitrate lyase: aceA (KI612_06085).
(5) Acetyl-CoA + Glyoxylate <=> (S)-Malate. (S)-Malate + CoA <=> Acetyl-CoA + H2O + Glyoxylate (R00472, EC 2.3.3.9). Catalysed by malate synthase: aceB (KI612_06070).
(6) (S)-Malate <=> Oxaloacetate. Reaction R00342 (KI612_07745), as in step 10 of reaction sequence 5.

Reaction sequence 23
(1) L-Aspartate <=> 4-Phospho-L-aspartate. Reaction R00480 (KI612_10790), as in step 1 of reaction sequence 9.
(2) 4-Phospho-L-aspartate <=> L-Aspartate 4-semialdehyde. Reaction R02291 (asd), as in step 2 of reaction sequence 9.
(3) L-Aspartate 4-semialdehyde <=> L-Homoserine. L-Homoserine + NAD+ <=> L-Aspartate 4-semialdehyde + NADH + H+ (R01773, EC 1.1.1.3). Catalysed by homoserine dehydrogenase: KI612_10430. Alternatively: L-Homoserine + NADP+ <=> L-Aspartate 4-semialdehyde + NADPH + H+ (R01775, EC 1.1.1.3). Catalysed by homoserine dehydrogenase: KI612_10430.
(4) L-Homoserine <=> O-Phospho-L-homoserine. ATP + L-Homoserine <=> ADP + O-Phospho-L-homoserine (R01771, EC 2.7.1.39). Catalysed by phosphoserine / homoserine phosphotransferase: thrH (KI612_00255); homoserine kinase type II: KI612_00715.
(5) O-Phospho-L-homoserine <=> L-Threonine. O-Phospho-L-homoserine + H2O <=> L-Threonine + Orthophosphate (R01466, EC 4.2.3.1). Catalysed by threonine synthase: KI612_10345.

Reaction sequence 24
(1) UDP <=> dUDP. Reaction R02018 (KI612_11510, KI612_15550, KI612_11500), as in step 7 of reaction sequence 15.
(2) dUDP <=> dUTP. Reaction R02331 (ndk), as in step 8 of reaction sequence 15.
(3) dUTP <=> dUMP. dUTP + H2O <=> dUMP + Diphosphate (R02100, EC 3.6.1.23). Catalysed by dUTP diphosphatase: dut (KI612_05960).
(4) dUMP <=> dTMP. dUMP + 5,10-Methylenetetrahydrofolate <=> Dihydrofolate + dTMP (R02101, EC 2.1.1.45). Catalysed by thymidylate synthase: KI612_17200.
(5) dTMP <=> dTDP. ATP + dTMP <=> ADP + dTDP (R02094, EC 2.7.4.9). Catalysed by dTMP kinase: KI612_10145.
(6) dTDP <=> dTTP. ATP + dTDP <=> ADP + dTTP (R02093, EC 2.7.4.6). Catalysed by nucleoside-diphosphate kinase: ndk.

Reaction sequence 25 (genes listed for only part of it)
(1) AMP <=> IMP. Reaction R00181. No gene is listed for this step.
(2) IMP <=> Inosine. IMP + H2O <=> Inosine + Orthophosphate (R01126, EC 3.1.3.5). Catalysed by 5'/3'-nucleotidase: surE (KI612_10835).
(3) From the substrate of step 1: AMP <=> Adenosine. AMP + H2O <=> Adenosine + Orthophosphate (R00183, EC 3.1.3.5). Catalysed by 5'/3'-nucleotidase: surE.
(4) Adenosine <=> Inosine. Adenosine + H2O <=> Inosine + Ammonia (R01560, EC 3.5.4.4). Catalysed by purine-nucleoside/S-methyl-5'-thioadenosine phosphorylase / adenosine deaminase: pgeF (KI612_12990).
(5) Inosine <=> Hypoxanthine. Inosine + Orthophosphate <=> Hypoxanthine + alpha-D-Ribose 1-phosphate (R01863, EC 2.4.2.1). Catalysed by purine-nucleoside/S-methyl-5'-thioadenosine phosphorylase / adenosine deaminase: pgeF; purine/pyrimidine-nucleoside phosphorylase: KI612_06430.
(6) Hypoxanthine <=> Xanthine. Hypoxanthine + NAD+ + H2O <=> Xanthine + NADH + H+ (R01768, EC 1.17.1.4). Catalysed by xanthine dehydrogenase small subunit: xdhA (KI612_12355); xanthine dehydrogenase large subunit: xdhB (KI612_12360).
(7) Xanthine <=> Urate. Xanthine + NAD+ + H2O <=> Urate + NADH + H+ (R02103, EC 1.17.1.4). Catalysed by xanthine dehydrogenase small subunit: xdhA; xanthine dehydrogenase large subunit: xdhB.

Reaction sequence 26
(1) L-Glutamate <=> N-Acetyl-L-glutamate. Acetyl-CoA + L-Glutamate <=> CoA + N-Acetyl-L-glutamate (R00259, EC 2.3.1.1). Catalysed by glutamate N-acetyltransferase / amino-acid N-acetyltransferase: argJ (KI612_16905); amino-acid N-acetyltransferase: argA (KI612_03285).
(2) N-Acetyl-L-glutamate <=> N-Acetyl-L-glutamate 5-phosphate. ATP + N-Acetyl-L-glutamate <=> ADP + N-Acetyl-L-glutamate 5-phosphate (R02649, EC 2.7.2.8). Catalysed by acetylglutamate kinase: argB (KI612_03550).
(3) N-Acetyl-L-glutamate 5-phosphate <=> N-Acetyl-L-glutamate 5-semialdehyde. N-Acetyl-L-glutamate 5-semialdehyde + Orthophosphate + NADP+ <=> N-Acetyl-L-glutamate 5-phosphate + NADPH + H+ (R03443, EC 1.2.1.38). Catalysed by N-acetyl-gamma-glutamyl-phosphate reductase: argC (KI612_09390).
(4) N-Acetyl-L-glutamate 5-semialdehyde <=> N-Acetylornithine. N-Acetylornithine + 2-Oxoglutarate <=> N-Acetyl-L-glutamate 5-semialdehyde + L-Glutamate (R02283, EC 2.6.1.11). Catalysed by acetylornithine/N-succinyldiaminopimelate aminotransferase: KI612_06410, KI612_13655.
(5) N-Acetylornithine <=> L-Ornithine. N-Acetylornithine + L-Glutamate <=> L-Ornithine + N-Acetyl-L-glutamate (R02282, EC 2.3.1.35). Catalysed by glutamate N-acetyltransferase / amino-acid N-acetyltransferase: argJ.

Reaction sequence 27
(1) IMP <=> Xanthosine 5'-phosphate. IMP + NAD+ + H2O <=> Xanthosine 5'-phosphate + NADH + H+ (R01130, EC 1.1.1.205). Catalysed by IMP dehydrogenase: guaB (KI612_10180).
(2) Xanthosine 5'-phosphate <=> GMP. ATP + Xanthosine 5'-phosphate + Ammonia <=> AMP + Diphosphate + GMP (R01230, EC 6.3.5.2). Catalysed by GMP synthase (glutamine-hydrolysing): guaA (KI612_10175). Alternatively: ATP + Xanthosine 5'-phosphate + L-Glutamine + H2O <=> AMP + Diphosphate + GMP + L-Glutamate (R01231, EC 6.3.5.2). Catalysed by GMP synthase (glutamine-hydrolysing): guaA.
(3) GMP <=> GDP. ATP + GMP <=> ADP + GDP (R00332, EC 2.7.4.8). Catalysed by guanylate kinase: gmk (KI612_18180).
(4) GDP <=> GTP. ATP + GDP <=> ADP + GTP (R00330, EC 2.7.4.6). Catalysed by nucleoside-diphosphate kinase: ndk.

Reaction sequence 28
(1) UMP <=> UDP. ATP + UMP <=> ADP + UDP (R00158, EC 2.7.4.22). Catalysed by uridylate kinase: pyrH (KI612_12145).
(2) UDP <=> UTP. ATP + UDP <=> ADP + UTP (R00156, EC 2.7.4.6). Catalysed by nucleoside-diphosphate kinase: ndk.
(3) UTP <=> CTP. ATP + UTP + Ammonia <=> ADP + Orthophosphate + CTP (R00571, EC 6.3.4.2). Catalysed by CTP synthase: KI612_10260. Alternatively: ATP + UTP + L-Glutamine + H2O <=> ADP + Orthophosphate + CTP + L-Glutamate (R00573, EC 6.3.4.2). Catalysed by CTP synthase: KI612_10260.
(4) CTP <=> CDP. ATP + CDP <=> ADP + CTP (R00570, EC 2.7.4.6). Catalysed by nucleoside-diphosphate kinase: ndk.

Reaction sequence 29
(1) Sedoheptulose 7-phosphate <=> D-glycero-beta-D-manno-Heptose 7-phosphate (R05645, EC 5.3.1.28). Catalysed by D-sedoheptulose 7-phosphate isomerase: KI612_17575.
(2) D-glycero-beta-D-manno-Heptose 7-phosphate <=> D-glycero-beta-D-manno-Heptose 1,7-bisphosphate. ATP + D-glycero-beta-D-manno-Heptose 7-phosphate <=> ADP + D-glycero-beta-D-manno-Heptose 1,7-bisphosphate (R05646, EC 2.7.1.167). Catalysed by D-glycero-beta-D-manno-heptose-7-phosphate kinase: rfaE1 (KI612_14190).
(3) D-glycero-beta-D-manno-Heptose 1,7-bisphosphate <=> D-glycero-beta-D-manno-Heptose 1-phosphate. D-glycero-beta-D-manno-Heptose 1,7-bisphosphate + H2O <=> D-glycero-beta-D-manno-Heptose 1-phosphate + Orthophosphate (R05647, EC 3.1.3.82). Catalysed by D-glycero-D-manno-heptose 1,7-bisphosphate phosphatase: gmhB (KI612_03490).
(4) D-glycero-beta-D-manno-Heptose 1-phosphate <=> ADP-D-glycero-beta-D-manno-heptose. ATP + D-glycero-beta-D-manno-Heptose 1-phosphate <=> Diphosphate + ADP-D-glycero-beta-D-manno-heptose (R05644, EC 2.7.7.70). Catalysed by D-glycero-beta-D-manno-heptose 1-phosphate adenylyltransferase: rfaE2 (KI612_17695).
(5) ADP-D-glycero-beta-D-manno-heptose <=> ADP-L-glycero-beta-D-manno-heptose (R05176, EC 5.1.3.20). Catalysed by ADP-L-glycero-D-manno-heptose 6-epimerase: rfaD (KI612_14185).

Reaction sequence 30
(1) L-Aspartate <=> Iminoaspartate. L-Aspartate + Oxygen <=> Iminoaspartate + Hydrogen peroxide (R00481, EC 1.4.3.16). Catalysed by L-aspartate oxidase: nadB (KI612_09315).
(2) Iminoaspartate <=> Quinolinate. Quinolinate + 2 H2O + Orthophosphate <=> Iminoaspartate + Glycerone phosphate (R04292, EC 2.5.1.72). Catalysed by quinolinate synthase: nadA (KI612_02150).
(3) Quinolinate <=> Nicotinate D-ribonucleotide. Nicotinate D-ribonucleotide + Diphosphate + CO2 <=> Quinolinate + 5-Phospho-alpha-D-ribose 1-diphosphate (R03348, EC 2.4.2.19). Catalysed by nicotinate-nucleotide pyrophosphorylase (carboxylating): KI612_10335.
(4) Nicotinate D-ribonucleotide <=> Deamino-NAD+. ATP + Nicotinate D-ribonucleotide <=> Diphosphate + Deamino-NAD+ (R03005, EC 2.7.7.18). Catalysed by nicotinate-nucleotide adenylyltransferase: nadD (KI612_00730).
(5) Deamino-NAD+ <=> NAD+. ATP + Deamino-NAD+ + Ammonia <=> AMP + Diphosphate + NAD+ (R00189, EC 6.3.1.5). Catalysed by NAD+ synthase: KI612_14165.

Reaction sequence 31
(1) L-Valine <=> 3-Methyl-2-oxobutanoic acid. Reaction R01214 (KI612_05385), as in step 5 of reaction sequence 7.
(2) 3-Methyl-2-oxobutanoic acid <=> 2-Dehydropantoate. 5,10-Methylenetetrahydrofolate + 3-Methyl-2-oxobutanoic acid + H2O <=> Tetrahydrofolate + 2-Dehydropantoate (R01226, EC 2.1.2.11). Catalysed by 3-methyl-2-oxobutanoate hydroxymethyltransferase: panB (KI612_05685).
(3) 2-Dehydropantoate <=> (R)-Pantoate. (R)-Pantoate + NADP+ <=> 2-Dehydropantoate + NADPH + H+ (R02472, EC 1.1.1.169). Catalysed by 2-dehydropantoate 2-reductase: KI612_08450.
(4) New starting compound: L-Aspartate <=> beta-Alanine. L-Aspartate <=> beta-Alanine + CO2 (R00489, EC 4.1.1.11). Catalysed by aspartate 1-decarboxylase: KI612_05675.
(5) (R)-Pantoate + beta-Alanine <=> Pantothenate. ATP + (R)-Pantoate + beta-Alanine <=> AMP + Diphosphate + Pantothenate (R02473, EC 6.3.2.1). Catalysed by pantoate--beta-alanine ligase: panC (KI612_05680).

Reaction sequence 32
(1) Pantothenate <=> D-4'-Phosphopantothenate. ATP + Pantothenate <=> ADP + D-4'-Phosphopantothenate (R03018, EC 2.7.1.33). Catalysed by type III pantothenate kinase: KI612_02220.
(2) D-4'-Phosphopantothenate <=> (R)-4'-Phosphopantothenoyl-L-cysteine. CTP + D-4'-Phosphopantothenate + L-Cysteine <=> CMP + Diphosphate + (R)-4'-Phosphopantothenoyl-L-cysteine (R04231, EC 6.3.2.5). Catalysed by phosphopantothenoylcysteine decarboxylase / phosphopantothenate---cysteine ligase: coaBC (KI612_05955).
(3) (R)-4'-Phosphopantothenoyl-L-cysteine <=> Pantetheine 4'-phosphate. (R)-4'-Phosphopantothenoyl-L-cysteine <=> Pantetheine 4'-phosphate + CO2 (R03269, EC 4.1.1.36). Catalysed by phosphopantothenoylcysteine decarboxylase / phosphopantothenate---cysteine ligase: coaBC.
(4) Pantetheine 4'-phosphate <=> Dephospho-CoA. ATP + Pantetheine 4'-phosphate <=> Diphosphate + Dephospho-CoA (R03035, EC 2.7.7.3). Catalysed by pantetheine-phosphate adenylyltransferase: coaD (KI612_02705).
(5) Dephospho-CoA <=> CoA. ATP + Dephospho-CoA <=> ADP + CoA (R00130, EC 2.7.1.24). Catalysed by dephospho-CoA kinase: coaE (KI612_02640).

Reaction sequence 33
(1) Pimeloyl-[acyl-carrier protein] <=> 8-Amino-7-oxononanoate. Pimeloyl-[acyl-carrier protein] + L-Alanine <=> 8-Amino-7-oxononanoate + Acyl-carrier protein + CO2 (R10124, EC 2.3.1.47). Catalysed by 8-amino-7-oxononanoate synthase: bioF (KI612_07440).
(2) New starting compound: Pimeloyl-CoA <=> 8-Amino-7-oxononanoate. Pimeloyl-CoA + L-Alanine <=> 8-Amino-7-oxononanoate + CoA + CO2 (R03210, EC 2.3.1.47). Catalysed by 8-amino-7-oxononanoate synthase: bioF.
(3) 8-Amino-7-oxononanoate <=> 7,8-Diaminononanoate. S-Adenosyl-L-methionine + 8-Amino-7-oxononanoate <=> S-Adenosyl-4-methylthio-2-oxobutanoate + 7,8-Diaminononanoate (R03231, EC 2.6.1.62). Catalysed by adenosylmethionine---8-amino-7-oxononanoate aminotransferase: KI612_07480.
(4) 7,8-Diaminononanoate <=> Dethiobiotin. ATP + 7,8-Diaminononanoate + CO2 <=> ADP + Orthophosphate + Dethiobiotin (R03182, EC 6.3.3.3). Catalysed by dethiobiotin synthetase: bioD (KI612_07425).
(5) Dethiobiotin <=> Biotin. Dethiobiotin + Sulfur donor + 2 S-Adenosyl-L-methionine + 2 e- + 2 H+ <=> Biotin + 2 L-Methionine + 2 5'-Deoxyadenosine (R01078, EC 2.8.1.6). Catalysed by biotin synthase: bioB (KI612_17075).

Reaction sequence 34
(1) 3,4-Dihydroxyphenylacetate <=> 2-Hydroxy-5-carboxymethylmuconate semialdehyde. 3,4-Dihydroxyphenylacetate + Oxygen <=> 2-Hydroxy-5-carboxymethylmuconate semialdehyde (R03303, EC 1.13.11.15). Catalysed by 3,4-dihydroxyphenylacetate 2,3-dioxygenase: hpaD (KI612_13745), hpaD (KI612_13750).
(2) 2-Hydroxy-5-carboxymethylmuconate semialdehyde <=> 5-Carboxymethyl-2-hydroxymuconate. 2-Hydroxy-5-carboxymethylmuconate semialdehyde + NAD+ + H2O <=> 5-Carboxymethyl-2-hydroxymuconate + NADH + H+ (R04418, EC 1.2.1.60). Catalysed by 5-carboxymethyl-2-hydroxymuconic-semialdehyde dehydrogenase: hpaE (KI612_13755).
(3) 5-Carboxymethyl-2-hydroxymuconate <=> 5-Carboxy-2-oxohept-3-enedioate (R04379, EC 5.3.3.10). Catalysed by 5-carboxymethyl-2-hydroxymuconate isomerase: KI612_13740, KI612_16495.
(4) 5-Carboxy-2-oxohept-3-enedioate <=> 2-Hydroxyhepta-2,4-dienedioate. 5-Carboxy-2-oxohept-3-enedioate <=> 2-Hydroxyhepta-2,4-dienedioate + CO2 (R04380, EC 4.1.1.68). Catalysed by 5-oxopent-3-ene-1,2,5-tricarboxylate decarboxylase / 2-hydroxyhepta-2,4-diene-1,7-dioate isomerase: KI612_13760, KI612_13765.
(5) 2-Hydroxyhepta-2,4-dienedioate <=> 2-Oxohept-3-enedioate. 2-Oxohept-3-enedioate <=> 2-Hydroxyhepta-2,4-dienedioate (R04134, EC 5.3.3.-). Catalysed by 5-oxopent-3-ene-1,2,5-tricarboxylate decarboxylase / 2-hydroxyhepta-2,4-diene-1,7-dioate isomerase: KI612_13760, KI612_13765.

Reaction sequence 35
(1) GTP <=> (8S)-3',8-Cyclo-7,8-dihydroguanosine 5'-triphosphate. GTP + S-Adenosyl-L-methionine + Reduced acceptor <=> (8S)-3',8-Cyclo-7,8-dihydroguanosine 5'-triphosphate + 5'-Deoxyadenosine + L-Methionine + Acceptor (R09394, EC 4.1.99.22). Catalysed by GTP 3',8-cyclase: moaA (KI612_09200).
(2) (8S)-3',8-Cyclo-7,8-dihydroguanosine 5'-triphosphate <=> Precursor Z. (8S)-3',8-Cyclo-7,8-dihydroguanosine 5'-triphosphate + H2O <=> Precursor Z + Diphosphate (R11372, EC 4.6.1.17). Catalysed by cyclic pyranopterin monophosphate synthase: moaC (KI612_06120).
(3) Precursor Z <=> Molybdopterin. Precursor Z + 2 Thiocarboxy-[sulfur-carrier protein] <=> Molybdopterin + 2 Sulfur-carrier protein (R09395, EC 2.8.1.12). Catalysed by molybdopterin synthase catalytic subunit: moaE (KI612_10995).
(4) Molybdopterin <=> Adenylated molybdopterin. ATP + Molybdopterin <=> Diphosphate + Adenylated molybdopterin (R09726, EC 2.7.7.75). Catalysed by molybdopterin adenylyltransferase: mog (KI612_17190).
(5) Adenylated molybdopterin <=> Molybdoenzyme molybdenum cofactor. Adenylated molybdopterin + Molybdate <=> Molybdoenzyme molybdenum cofactor + AMP + H2O (R09735, EC 2.10.1.1). Catalysed by molybdopterin molybdotransferase: KI612_11830.

Reaction sequence 36
(1) IMP <=> N6-(1,2-Dicarboxyethyl)-AMP. GTP + IMP + L-Aspartate <=> GDP + Orthophosphate + N6-(1,2-Dicarboxyethyl)-AMP (R01135, EC 6.3.4.4). Catalysed by adenylosuccinate synthase: KI612_06680.
(2) N6-(1,2-Dicarboxyethyl)-AMP <=> AMP. N6-(1,2-Dicarboxyethyl)-AMP <=> Fumarate + AMP (R01083, EC 4.3.2.2). Catalysed by adenylosuccinate lyase: purB.
(3) AMP <=> ADP. ATP + AMP <=> 2 ADP (R00127, EC 2.7.4.3). Catalysed by adenylate kinase: adk (KI612_05620).
(4) ADP <=> ATP. ATP + NDP <=> ADP + Nucleoside triphosphate (R00331, EC 2.7.4.6). Catalysed by nucleoside-diphosphate kinase: ndk.

Reaction sequence 37
(1) Glycine + Lipoylprotein <=> [Protein]-S8-aminomethyldihydrolipoyllysine + CO2 (R03425, EC 1.4.4.2). Catalysed by glycine cleavage system P protein (glycine dehydrogenase): gcvP (KI612_10715).
(2) [Protein]-S8-aminomethyldihydrolipoyllysine + Tetrahydrofolate <=> Dihydrolipoylprotein + 5,10-Methylenetetrahydrofolate + Ammonia (R04125, EC 2.1.2.10). Catalysed by glycine cleavage system T protein (aminomethyltransferase): gcvT (KI612_10705).
(3) Dihydrolipoylprotein <=> Lipoylprotein. Dihydrolipoylprotein + NAD+ <=> Lipoylprotein + NADH + H+ (R03815, EC 1.8.1.4). Catalysed by dihydrolipoyl dehydrogenase: lpdA.
(4) From the substrate of step 2: Glycine + Tetrahydrofolate <=> Ammonia + 5,10-Methylenetetrahydrofolate. Glycine + Tetrahydrofolate + NAD+ <=> 5,10-Methylenetetrahydrofolate + Ammonia + CO2 + NADH + H+ (R01221, EC 1.4.1.27). Catalysed by glycine cleavage system P protein (glycine dehydrogenase): gcvP; dihydrolipoyl dehydrogenase: lpdA; glycine cleavage system T protein (aminomethyltransferase): gcvT; glycine cleavage system H protein: gcvH (KI612_10710).

Reaction sequence 38
(1) 3-Methyl-2-oxobutanoic acid + Acetyl-CoA <=> alpha-Isopropylmalate. alpha-Isopropylmalate + CoA <=> Acetyl-CoA + 3-Methyl-2-oxobutanoic acid + H2O (R01213, EC 2.3.3.13). Catalysed by 2-isopropylmalate synthase: KI612_06220, leuA (KI612_17525).
(2) alpha-Isopropylmalate => (2R,3S)-3-Isopropylmalate. alpha-Isopropylmalate <=> 2-Isopropylmaleate + H2O (R03968, EC 4.2.1.33). Catalysed by 3-isopropylmalate/(R)-2-methylmalate dehydratase large subunit: leuC (KI612_15915); 3-isopropylmalate/(R)-2-methylmalate dehydratase small subunit: leuD (KI612_15905). Then: (2R,3S)-3-Isopropylmalate <=> 2-Isopropylmaleate + H2O (R04001, EC 4.2.1.33). Catalysed by 3-isopropylmalate/(R)-2-methylmalate dehydratase large subunit: leuC; 3-isopropylmalate/(R)-2-methylmalate dehydratase small subunit: leuD.
(3) (2R,3S)-3-Isopropylmalate <=> 4-Methyl-2-oxopentanoate. (2R,3S)-3-Isopropylmalate + NAD+ <=> (2S)-2-Isopropyl-3-oxosuccinate + NADH + H+ (R04426, EC 1.1.1.85). Catalysed by 3-isopropylmalate dehydrogenase: leuB (KI612_15900). Then: 4-Methyl-2-oxopentanoate + CO2 <=> (2S)-2-Isopropyl-3-oxosuccinate (R01652). Non-enzymatic.

Reaction sequence 39 (genes listed for only part of it)
(1) Acetyl-CoA <=> Malonyl-CoA. ATP + Acetyl-CoA + HCO3- <=> ADP + Orthophosphate + Malonyl-CoA (R00742, EC 6.4.1.2). Catalysed by acetyl-CoA carboxylase, biotin carboxylase subunit: accC (KI612_18760); acetyl-CoA carboxylase carboxyl transferase subunit alpha: KI612_16025; acetyl-CoA carboxylase carboxyl transferase subunit beta: accD (KI612_15860); acetyl-CoA carboxylase biotin carboxyl carrier protein: KI612_18765.
(2) Malonyl-CoA <=> Malonyl-[acyl-carrier protein]. Malonyl-CoA + Acyl-carrier protein <=> CoA + Malonyl-[acyl-carrier protein] (R01626, EC 2.3.1.39). Catalysed by [acyl-carrier-protein] S-malonyltransferase: fabD (KI612_09290).
(3) From the substrate of step 1: Acetyl-CoA <=> Acetyl-[acyl-carrier protein]. Reaction R01624. No gene is listed for this step.
(4) Acetyl-[acyl-carrier protein] + Malonyl-[acyl-carrier protein] <=> Acetoacetyl-[acp]. Reaction R04355 (KI612_10300, KI612_19750, fabF, KI612_19690), as in step 1 of reaction sequence 1.
Alternative to steps 3-4: Acetyl-CoA + Malonyl-[acyl-carrier protein] <=> Acetoacetyl-[acp]. Acetyl-CoA + Malonyl-[acyl-carrier protein] <=> Acetoacetyl-[acp] + CoA + CO2 (R10707, EC 2.3.1.180). Catalysed by 3-oxoacyl-[acyl-carrier-protein] synthase III: KI612_09285, KI612_10270.

Reaction sequence 40
(1) Pyruvate + Thiamin diphosphate => 2-(alpha-Hydroxyethyl)thiamine diphosphate. Pyruvate + Thiamin diphosphate <=> 2-(alpha-Hydroxyethyl)thiamine diphosphate + CO2 (R00014, EC 1.2.4.1, 2.2.1.6). Catalysed by pyruvate dehydrogenase E1 component: aceE (KI612_18035); acetolactate synthase I/II/III large subunit: KI612_04115, ilvB; acetolactate synthase I/III small subunit: ilvN.
(2) 2-(alpha-Hydroxyethyl)thiamine diphosphate + Enzyme N6-(lipoyl)lysine <=> [Dihydrolipoyllysine-residue acetyltransferase] S-acetyldihydrolipoyllysine + Thiamin diphosphate (R03270, EC 1.2.4.1). Catalysed by pyruvate dehydrogenase E1 component: aceE.
(3) [Dihydrolipoyllysine-residue acetyltransferase] S-acetyldihydrolipoyllysine => Acetyl-CoA + Enzyme N6-(dihydrolipoyl)lysine. Acetyl-CoA + Enzyme N6-(dihydrolipoyl)lysine <=> CoA + [Dihydrolipoyllysine-residue acetyltransferase] S-acetyldihydrolipoyllysine (R02569, EC 2.3.1.12). Catalysed by pyruvate dehydrogenase E2 component (dihydrolipoyllysine-residue acetyltransferase): aceF (KI612_18040).
Alternative to steps 1-3: Pyruvate <=> Acetyl-CoA. Pyruvate + CoA + NAD+ <=> Acetyl-CoA + CO2 + NADH + H+ (R00209, EC 1.2.1.104). Catalysed by pyruvate dehydrogenase E1 component: aceE; dihydrolipoyl dehydrogenase: lpdA; pyruvate dehydrogenase E2 component (dihydrolipoyllysine-residue acetyltransferase): aceF. Alternatively: 2 Reduced ferredoxin + Acetyl-CoA + CO2 + 2 H+ <=> 2 Oxidized ferredoxin + Pyruvate + CoA (R01196, EC 1.2.7.1). Catalysed by pyruvate-ferredoxin/flavodoxin oxidoreductase: nifJ (KI612_11630). Alternatively: Pyruvate + CoA + Oxidized flavodoxin <=> Acetyl-CoA + CO2 + Reduced flavodoxin (R10866, EC 1.2.8.1). Catalysed by pyruvate-ferredoxin/flavodoxin oxidoreductase: nifJ.
(4) Enzyme N6-(dihydrolipoyl)lysine <=> Enzyme N6-(lipoyl)lysine. Reaction R07618 (lpdA), as in step 6 of reaction sequence 5.

Reaction sequence 41
(1) D-Glucose 1-phosphate <=> dTDP-glucose. dTTP + D-Glucose 1-phosphate <=> Diphosphate + dTDP-glucose (R02328, EC 2.7.7.24). Catalysed by glucose-1-phosphate thymidylyltransferase: rfbA (KI612_13410), rfbA (KI612_14230).
(2) dTDP-glucose <=> dTDP-4-oxo-6-deoxy-D-glucose. dTDP-glucose <=> dTDP-4-oxo-6-deoxy-D-glucose + H2O (R06513, EC 4.2.1.46). Catalysed by dTDP-glucose 4,6-dehydratase: KI612_04130, rfbB (KI612_13420), rfbB (KI612_14235).
(3) dTDP-4-oxo-6-deoxy-D-glucose <=> dTDP-4-dehydro-beta-L-rhamnose (R06514, EC 5.1.3.13). Catalysed by dTDP-4-dehydrorhamnose 3,5-epimerase: rfbC (KI612_13425), rfbC (KI612_14225).
(4) dTDP-4-dehydro-beta-L-rhamnose <=> dTDP-L-rhamnose. dTDP-L-rhamnose + NADP+ <=> dTDP-4-dehydro-beta-L-rhamnose + NADPH + H+ (R02777, EC 1.1.1.133). Catalysed by dTDP-4-dehydrorhamnose reductase: rfbD (KI612_12160), rfbD (KI612_13415).

Reaction sequence 42
(1) Octanoyl-[acp] <=> [Lipoyl-carrier protein E2]-N6-octanoyl-L-lysine. Octanoyl-[acp] + Lipoyl-carrier protein E2 <=> [Lipoyl-carrier protein E2]-N6-octanoyl-L-lysine + Acyl-carrier protein (R12427, EC 2.3.1.181). Catalysed by lipoyl(octanoyl) transferase: lipB (KI612_01455).
(2) [Lipoyl-carrier protein E2]-N6-octanoyl-L-lysine <=> Enzyme N6-(dihydrolipoyl)lysine. [Lipoyl-carrier protein E2]-N6-octanoyl-L-lysine + [Fe-S] cluster scaffold protein carrying a [4Fe-4S]2+ cluster + 2 S-Adenosyl-L-methionine + 2 Reduced [2Fe-2S] ferredoxin + 8 H+ <=> Enzyme N6-(dihydrolipoyl)lysine + [Fe-S] cluster scaffold protein + 2 Hydrogen sulfide + 4 Fe2+ + 2 L-Methionine + 2 5'-Deoxyadenosine + 2 Oxidized [2Fe-2S] ferredoxin (R12423, EC 2.8.1.8). Catalysed by lipoyl synthase: lipA (KI612_01450).
(3) From the substrate of step 1: Octanoyl-[acp] <=> [Glycine cleavage system H]-N6-octanoyl-L-lysine. Octanoyl-[acp] + Glycine cleavage system H <=> [Glycine cleavage system H]-N6-octanoyl-L-lysine + Acyl-carrier protein (R12428, EC 2.3.1.181). Catalysed by lipoyl(octanoyl) transferase: lipB.
(4) [Glycine cleavage system H]-N6-octanoyl-L-lysine <=> Dihydrolipoylprotein. [Glycine cleavage system H]-N6-octanoyl-L-lysine + [Fe-S] cluster scaffold protein carrying a [4Fe-4S]2+ cluster + 2 S-Adenosyl-L-methionine + 2 Reduced [2Fe-2S] ferredoxin + 8 H+ <=> Dihydrolipoylprotein + [Fe-S] cluster scaffold protein + 2 Hydrogen sulfide + 4 Fe2+ + 2 L-Methionine + 2 5'-Deoxyadenosine + 2 Oxidized [2Fe-2S] ferredoxin (R12424, EC 2.8.1.8). Catalysed by lipoyl synthase: lipA.

Reaction sequence 43
(1) GMP <=> Guanosine. GMP + H2O <=> Guanosine + Orthophosphate (R01227, EC 3.1.3.5). Catalysed by 5'/3'-nucleotidase: surE.
(2) Guanosine <=> Guanine. Guanosine + Orthophosphate <=> Guanine + alpha-D-Ribose 1-phosphate (R02147, EC 2.4.2.1). Catalysed by purine-nucleoside/S-methyl-5'-thioadenosine phosphorylase / adenosine deaminase: pgeF; purine/pyrimidine-nucleoside phosphorylase: KI612_06430.
(3) Guanine <=> Xanthine. Guanine + H2O <=> Xanthine + Ammonia (R01676, EC 3.5.4.3). Catalysed by guanine deaminase: guaD (KI612_12390).
(4) Xanthine <=> Urate. Reaction R02103 (xdhA, xdhB), as in step 7 of reaction sequence 25.

Reaction sequence 44
(1) Chorismate <=> Prephenate (R01715, EC 5.4.99.5). Catalysed by chorismate mutase / prephenate dehydratase: pheA (KI612_14255).
(2) Prephenate <=> Phenylpyruvate. Prephenate <=> Phenylpyruvate + H2O + CO2 (R01373, EC 4.2.1.51). Catalysed by chorismate mutase / prephenate dehydratase: pheA.
(3) Phenylpyruvate <=> L-Phenylalanine. L-Phenylalanine + 2-Oxoglutarate <=> Phenylpyruvate + L-Glutamate (R00694, EC 2.6.1.57, 2.6.1.9). Catalysed by histidinol-phosphate aminotransferase: KI612_03930, KI612_14250; aromatic-amino-acid transaminase: KI612_09220.

Reaction sequence 45
(1) Chorismate <=> Prephenate. Reaction R01715 (pheA), as in step 1 of reaction sequence 44.
(2) Prephenate <=> 3-(4-Hydroxyphenyl)pyruvate. Prephenate + NAD+ <=> 3-(4-Hydroxyphenyl)pyruvate + CO2 + NADH + H+ (R01728, EC 1.3.1.12). Catalysed by prephenate dehydrogenase: KI612_14245.
(3) 3-(4-Hydroxyphenyl)pyruvate <=> L-Tyrosine. L-Tyrosine + 2-Oxoglutarate <=> 3-(4-Hydroxyphenyl)pyruvate + L-Glutamate (R00734, EC 2.6.1.57, 2.6.1.9). Catalysed by histidinol-phosphate aminotransferase: KI612_03930, KI612_14250; aromatic-amino-acid transaminase: KI612_09220.

Reaction sequence 46
(1) L-Glutamate <=> L-Glutamyl 5-phosphate. ATP + L-Glutamate <=> ADP + L-Glutamyl 5-phosphate (R00239, EC 2.7.2.11). Catalysed by glutamate 5-kinase: KI612_16830.
(2) L-Glutamyl 5-phosphate <=> L-Glutamate 5-semialdehyde. L-Glutamate 5-semialdehyde + Orthophosphate + NADP+ <=> L-Glutamyl 5-phosphate + NADPH + H+ (R03313, EC 1.2.1.41). Catalysed by glutamate-5-semialdehyde dehydrogenase: KI612_17410.
(3) L-Glutamate 5-semialdehyde <=> (S)-1-Pyrroline-5-carboxylate. L-Glutamate 5-semialdehyde <=> (S)-1-Pyrroline-5-carboxylate + H2O (R03314). Non-enzymatic.
(4) (S)-1-Pyrroline-5-carboxylate <=> L-Proline. L-Proline + NADP+ <=> (S)-1-Pyrroline-5-carboxylate + NADPH + H+ (R01251, EC 1.5.1.2). Catalysed by pyrroline-5-carboxylate reductase: KI612_18415.

Reaction sequence 47
(1) Nitrate <=> Nitrite. Nitrite + Acceptor + H2O <=> Nitrate + Reduced acceptor (R00798, EC 1.7.99.-). Catalysed by assimilatory nitrate reductase catalytic subunit: KI612_16185; nitrate reductase (cytochrome): napA (KI612_08295); nitrate reductase (cytochrome), electron transfer subunit: KI612_08310.
(2) Nitrite <=> Ammonia. Ammonia + 3 NAD+ + 2 H2O <=> Nitrite + 3 NADH + 3 H+ (R00787, EC 1.7.1.15, 1.7.1.4). Catalysed by nitrite reductase (NADH) large subunit: nirB (KI612_05025); nitrite reductase (NADH) small subunit: nirD (KI612_05030); nitrite reductase [NAD(P)H] small subunit: nirD (KI612_16170); nitrite reductase [NAD(P)H] large subunit: nirB (KI612_16175). Alternatively: Ammonia + 3 NADP+ + 2 H2O <=> Nitrite + 3 NADPH + 3 H+ (R00789, EC 1.7.1.4). Catalysed by nitrite reductase [NAD(P)H] small subunit: nirD; nitrite reductase [NAD(P)H] large subunit: nirB.

Reaction sequence 48
(1) Phosphatidylethanolamine <=> Phosphatidyl-N-methylethanolamine. S-Adenosyl-L-methionine + Phosphatidylethanolamine <=> S-Adenosyl-L-homocysteine + Phosphatidyl-N-methylethanolamine (R02056, EC 2.1.1.17). Catalysed by phosphatidylethanolamine/phosphatidyl-N-methylethanolamine N-methyltransferase: KI612_16895.
(2) Phosphatidyl-N-methylethanolamine <=> Phosphatidyl-N-dimethylethanolamine. S-Adenosyl-L-methionine + Phosphatidyl-N-methylethanolamine <=> S-Adenosyl-L-homocysteine + Phosphatidyl-N-dimethylethanolamine (R03424, EC 2.1.1.71). Catalysed by phosphatidylethanolamine/phosphatidyl-N-methylethanolamine N-methyltransferase: KI612_16895.
(3) Phosphatidyl-N-dimethylethanolamine <=> Phosphatidylcholine. S-Adenosyl-L-methionine + Phosphatidyl-N-dimethylethanolamine <=> S-Adenosyl-L-homocysteine + Phosphatidylcholine (R01320, EC 2.1.1.71). Catalysed by phosphatidylethanolamine/phosphatidyl-N-methylethanolamine N-methyltransferase: KI612_16895.

Reaction sequence 49
(1) Phosphatidate <=> CDP-diacylglycerol. CTP + Phosphatidate <=> Diphosphate + CDP-diacylglycerol (R01799, EC 2.7.7.41). Catalysed by phosphatidate cytidylyltransferase: KI612_12130.
(2) CDP-diacylglycerol <=> Phosphatidylserine. CDP-diacylglycerol + L-Serine <=> CMP + Phosphatidylserine (R01800, EC 2.7.8.8). Catalysed by CDP-diacylglycerol---serine O-phosphatidyltransferase: pssA (KI612_06215).
(3) Phosphatidylserine <=> Phosphatidylethanolamine. Phosphatidylserine <=> Phosphatidylethanolamine + CO2 (R02055, EC 4.1.1.65). Catalysed by phosphatidylserine decarboxylase: psd (KI612_07650).

Reaction sequence 50
(1) D-Fructose 6-phosphate <=> D-Mannose 6-phosphate. D-Mannose 6-phosphate <=> D-Fructose 6-phosphate (R00772, EC 5.3.1.8). Catalysed by mannose-1-phosphate guanylyltransferase / mannose-6-phosphate isomerase: KI612_13370.
(2) D-Mannose 6-phosphate <=> D-Mannose 1-phosphate (R01818, EC 5.4.2.8). Catalysed by phosphomannomutase / phosphoglucomutase: KI612_13345.
(3) D-Mannose 1-phosphate <=> GDP-mannose. GTP + D-Mannose 1-phosphate <=> Diphosphate + GDP-mannose (R00885, EC 2.7.7.13). Catalysed by mannose-1-phosphate guanylyltransferase / mannose-6-phosphate isomerase: KI612_13370.

Reaction sequence 51
(1) L-Serine <=> O-Acetyl-L-serine. L-Serine + Acetyl-CoA <=> O-Acetyl-L-serine + CoA (R00586, EC 2.3.1.30). Catalysed by serine O-acetyltransferase: cysE (KI612_04750), cysE (KI612_08860).
(2) O-Acetyl-L-serine + Hydrogen sulfide <=> L-Cysteine. O-Acetyl-L-serine + Hydrogen sulfide <=> L-Cysteine + Acetate (R00897, EC 2.5.1.47). Catalysed by cysteine synthase: cysK (KI612_19480).

Name of this pathway: Metabolic pathways - Quatrionicoccus australiensis
KEGG pathway qau01100
